# Biosynthesis of secondary metabolites - Enterobacter sp. R4-368 (part 3 of 3)
KEGG pathway enr01110
Organism: Enterobacter sp. R4-368 (Prokaryotes > Bacteria > Enterobacteria > Enterobacter)
Projected from a reference pathway through KEGG orthologs, so not all of it need apply to this organism.

## Further reactions
  N-Acetyl-L-glutamate 5-semialdehyde <=> N-Acetyl-L-glutamate 5-phosphate. N-Acetyl-L-glutamate 5-semialdehyde + Orthophosphate + NADP+ <=> N-Acetyl-L-glutamate 5-phosphate + NADPH + H+ (R03443, EC 1.2.1.38). Catalysed by N-acetyl-gamma-glutamyl-phosphate reductase: H650_15855.
  L-Ornithine <=> Putrescine. L-Ornithine <=> Putrescine + CO2 (R00670, EC 4.1.1.17). Catalysed by ornithine decarboxylase: H650_11120.
  S-Adenosylmethioninamine + Putrescine <=> Spermidine. S-Adenosylmethioninamine + Putrescine <=> 5'-Methylthioadenosine + Spermidine (R01920, EC 2.5.1.16). Catalysed by spermidine synthase: H650_19445.
  sn-Glycerol 3-phosphate <=> Glycerone phosphate. sn-Glycerol 3-phosphate + NAD+ <=> Glycerone phosphate + NADH + H+ (R00842, EC 1.1.1.94). Catalysed by glycerol-3-phosphate dehydrogenase (NAD(P)+): H650_14395.
  sn-Glycerol 3-phosphate <=> Glycerone phosphate. sn-Glycerol 3-phosphate + NADP+ <=> Glycerone phosphate + NADPH + H+ (R00844, EC 1.1.1.94). Catalysed by glycerol-3-phosphate dehydrogenase (NAD(P)+): H650_14395.
  sn-Glycerol 3-phosphate <=> Glycerone phosphate. sn-Glycerol 3-phosphate + FAD <=> Glycerone phosphate + FADH2 (R00848, EC 1.1.5.3). Catalysed by glycerol-3-phosphate dehydrogenase: glpA (H650_07170), glpD (H650_13505); glycerol-3-phosphate dehydrogenase subunit B: H650_07175; glycerol-3-phosphate dehydrogenase subunit C: glpC (H650_07180).
  sn-Glycerol 3-phosphate <=> 1-Acyl-sn-glycerol 3-phosphate. sn-Glycerol 3-phosphate + Acyl-CoA <=> 1-Acyl-sn-glycerol 3-phosphate + CoA (R00851, EC 2.3.1.15). Catalysed by glycerol-3-phosphate O-acyltransferase: H650_16840.
  sn-Glycerol 3-phosphate <=> 1-Acyl-sn-glycerol 3-phosphate. Acyl phosphate + sn-Glycerol 3-phosphate <=> 1-Acyl-sn-glycerol 3-phosphate + Orthophosphate (R12241, EC 2.3.1.275). Catalysed by acyl phosphate:glycerol-3-phosphate acyltransferase: H650_11730.
  D-Ribulose 5-phosphate <=> D-Xylulose 5-phosphate (R01529, EC 5.1.3.1). Catalysed by ribulose-phosphate 3-epimerase: H650_13330.
  2-Polyprenyl-6-methoxyphenol <=> 2-Polyprenyl-6-methoxy-1,4-benzoquinone. 2-Polyprenyl-6-methoxyphenol + Oxygen <=> 2-Polyprenyl-6-methoxy-1,4-benzoquinone + H2O (R08773, EC 1.14.13.-). Catalysed by 2-octaprenyl-6-methoxyphenol hydroxylase: H650_10855.
  2-Polyprenyl-6-methoxy-1,4-benzoquinone <=> 2-Polyprenyl-3-methyl-6-methoxy-1,4-benzoquinone. 2-Polyprenyl-6-methoxy-1,4-benzoquinone + S-Adenosyl-L-methionine <=> 2-Polyprenyl-3-methyl-6-methoxy-1,4-benzoquinone + S-Adenosyl-L-homocysteine (R08774). Catalysed by demethylmenaquinone methyltransferase / 2-methoxy-6-polyprenyl-1,4-benzoquinol methylase: ubiE.
  2-Polyprenyl-3-methyl-6-methoxy-1,4-benzoquinone <=> 2-Polyprenyl-3-methyl-5-hydroxy-6-methoxy-1,4-benzoquinone. 2-Polyprenyl-3-methyl-6-methoxy-1,4-benzoquinone + Reduced acceptor + Oxygen <=> 2-Polyprenyl-3-methyl-5-hydroxy-6-methoxy-1,4-benzoquinone + Acceptor + H2O (R08775, EC 1.14.13.-). Catalysed by 3-demethoxyubiquinol 3-hydroxylase: ubiF.
  D-Fructose 6-phosphate <=> D-Fructose 1,6-bisphosphate. ATP + D-Fructose 6-phosphate <=> ADP + D-Fructose 1,6-bisphosphate (R00756, EC 2.7.1.11). Catalysed by 6-phosphofructokinase 1: H650_15705.
  D-Fructose 1,6-bisphosphate <=> Glycerone phosphate + D-Glyceraldehyde 3-phosphate (R01068, EC 4.1.2.13). Catalysed by fructose-bisphosphate aldolase, class II: H650_10915, H650_17195; fructose-bisphosphate aldolase, class I: H650_06255.
  D-Glyceraldehyde 3-phosphate <=> Glycerone phosphate (R01015, EC 5.3.1.1). Catalysed by triosephosphate isomerase (TIM): H650_15725.
  D-Glyceraldehyde 3-phosphate <=> 3-Phospho-D-glyceroyl phosphate. D-Glyceraldehyde 3-phosphate + Orthophosphate + NAD+ <=> 3-Phospho-D-glyceroyl phosphate + NADH + H+ (R01061, EC 1.2.1.12). Catalysed by glyceraldehyde 3-phosphate dehydrogenase (phosphorylating): H650_01060, H650_02255, H650_04505.
  D-Glyceraldehyde 3-phosphate + D-Fructose 6-phosphate <=> D-Erythrose 4-phosphate + D-Xylulose 5-phosphate. D-Fructose 6-phosphate + D-Glyceraldehyde 3-phosphate <=> D-Erythrose 4-phosphate + D-Xylulose 5-phosphate (R01067, EC 2.2.1.1). Catalysed by transketolase: H650_07365, H650_07370, H650_08085, H650_10935.
  D-Glyceraldehyde 3-phosphate + Sedoheptulose 7-phosphate <=> D-Xylulose 5-phosphate + D-Ribose 5-phosphate. Sedoheptulose 7-phosphate + D-Glyceraldehyde 3-phosphate <=> D-Ribose 5-phosphate + D-Xylulose 5-phosphate (R01641, EC 2.2.1.1). Catalysed by transketolase: H650_07365, H650_07370, H650_08085, H650_10935.
  D-Ribose 5-phosphate <=> 5-Phospho-alpha-D-ribose 1-diphosphate. ATP + D-Ribose 5-phosphate <=> AMP + 5-Phospho-alpha-D-ribose 1-diphosphate (R01049, EC 2.7.6.1). Catalysed by ribose-phosphate pyrophosphokinase: H650_01550, H650_13215.
  D-Ribose 5-phosphate <=> D-Ribulose 5-phosphate (R01056, EC 5.3.1.6). Catalysed by ribose 5-phosphate isomerase A: H650_10890.
  D-Glyceraldehyde 3-phosphate + Sedoheptulose 7-phosphate <=> D-Erythrose 4-phosphate + D-Fructose 6-phosphate. Sedoheptulose 7-phosphate + D-Glyceraldehyde 3-phosphate <=> D-Erythrose 4-phosphate + D-Fructose 6-phosphate (R08575, EC 2.2.1.2). Catalysed by transaldolase: H650_08080, H650_18970.
  D-Fructose 6-phosphate <=> D-Fructose 1,6-bisphosphate. D-Fructose 1,6-bisphosphate + H2O <=> D-Fructose 6-phosphate + Orthophosphate (R00762, EC 3.1.3.11). Catalysed by fructose-1,6-bisphosphatase II: H650_15745; fructose-1,6-bisphosphatase I: H650_17810.
  2-Oxoadipate <=> Glutaryl-CoA. 2-Oxoadipate + CoA + NAD+ <=> Glutaryl-CoA + CO2 + NADH + H+ (R01933, EC 1.2.1.-). Catalysed by dihydrolipoyl dehydrogenase: H650_19415; 2-oxoglutarate dehydrogenase E2 component (dihydrolipoamide succinyltransferase): H650_22340.
  Indole <=> L-Tryptophan. L-Serine + Indole <=> L-Tryptophan + H2O (R00674, EC 4.2.1.20). Catalysed by tryptophan synthase alpha chain: H650_01840; tryptophan synthase beta chain: H650_01845.
  S-Adenosyl-L-methionine <=> S-Adenosylmethioninamine. S-Adenosyl-L-methionine + H+ <=> S-Adenosylmethioninamine + CO2 (R00178, EC 4.1.1.50). Catalysed by S-adenosylmethionine decarboxylase: H650_19440.
  L-Arginine <=> L-Citrulline. L-Arginine + H2O <=> L-Citrulline + Ammonia (R00552, EC 3.5.3.6). Catalysed by arginine deiminase: H650_17990.
  L-Arginine <=> Agmatine. L-Arginine <=> Agmatine + CO2 (R00566, EC 4.1.1.19). Catalysed by arginine decarboxylase: H650_10945.
  Agmatine <=> N-Carbamoylputrescine. Agmatine + H2O <=> N-Carbamoylputrescine + Ammonia (R01416, EC 3.5.3.12). Catalysed by agmatine deiminase: H650_13955.
  Prephenate <=> 3-(4-Hydroxyphenyl)pyruvate. Prephenate + NAD+ <=> 3-(4-Hydroxyphenyl)pyruvate + CO2 + NADH + H+ (R01728, EC 1.3.1.12). Catalysed by chorismate mutase / prephenate dehydrogenase: tyrA.
  Isocitrate <=> Oxalosuccinate. Isocitrate + NADP+ <=> Oxalosuccinate + NADPH + H+ (R01899, EC 1.1.1.42). Catalysed by isocitrate dehydrogenase: H650_24790.
  Oxalosuccinate <=> 2-Oxoglutarate. Oxalosuccinate <=> 2-Oxoglutarate + CO2 (R00268, EC 1.1.1.42). Catalysed by isocitrate dehydrogenase: H650_24790.
  (S)-Malate <=> Oxaloacetate. (S)-Malate + Quinone <=> Oxaloacetate + Hydroquinone (R00361, EC 1.1.5.4). Catalysed by malate dehydrogenase (quinone): H650_01030, H650_07075.
  (S)-Malate <=> Fumarate. (S)-Malate <=> Fumarate + H2O (R01082, EC 4.2.1.2). Catalysed by fumarate hydratase D: H650_04310; fumarate hydratase, class I: H650_00995, H650_03855; fumarate hydratase, class II: fumC (H650_03850).
  D-Glucose 1-phosphate <=> alpha-D-Glucose 6-phosphate (R00959, EC 5.4.2.2). Catalysed by phosphoglucomutase: H650_22230.
  alpha-D-Glucose 6-phosphate <=> beta-D-Glucose 6-phosphate (R02739, EC 5.1.3.15, 5.3.1.9). Catalysed by glucose-6-phosphate 1-epimerase: H650_04510; glucose-6-phosphate isomerase: pgi (H650_16760).
  beta-D-Glucose 6-phosphate <=> D-Glucono-1,5-lactone 6-phosphate. beta-D-Glucose 6-phosphate + NADP+ <=> D-Glucono-1,5-lactone 6-phosphate + NADPH + H+ (R02736, EC 1.1.1.363, 1.1.1.49). Catalysed by glucose-6-phosphate 1-dehydrogenase: H650_04990.
  D-Glucono-1,5-lactone 6-phosphate <=> 6-Phospho-D-gluconate. D-Glucono-1,5-lactone 6-phosphate + H2O <=> 6-Phospho-D-gluconate (R02035, EC 3.1.1.31). Catalysed by 6-phosphogluconolactonase: H650_17890, H650_22540.
  6-Phospho-D-gluconate <=> D-Ribulose 5-phosphate. 6-Phospho-D-gluconate + NADP+ <=> D-Ribulose 5-phosphate + CO2 + NADPH + H+ (R01528, EC 1.1.1.44). Catalysed by 6-phosphogluconate dehydrogenase: H650_05970.
  6-Phospho-D-gluconate <=> D-Ribulose 5-phosphate. 6-Phospho-D-gluconate + NAD+ <=> D-Ribulose 5-phosphate + CO2 + NADH + H+ (R10221, EC 1.1.1.343). Catalysed by 6-phosphogluconate dehydrogenase: H650_05970.
  beta-D-Glucose 6-phosphate <=> D-Glucono-1,5-lactone 6-phosphate. beta-D-Glucose 6-phosphate + NAD+ <=> D-Glucono-1,5-lactone 6-phosphate + NADH + H+ (R10907, EC 1.1.1.363). Catalysed by glucose-6-phosphate 1-dehydrogenase: H650_04990.
  alpha-D-Glucose 6-phosphate <=> beta-D-Fructose 6-phosphate (R02740, EC 5.3.1.9). Catalysed by glucose-6-phosphate isomerase: pgi.
  alpha-D-Glucose 6-phosphate <=> D-Fructose 6-phosphate (R13199, EC 5.3.1.9). Catalysed by glucose-6-phosphate isomerase: pgi.
  D-Glucose 1-phosphate <=> D-Glucose 6-phosphate (R08639, EC 5.4.2.2). Catalysed by phosphoglucomutase: H650_22230.
  D-Glucose 6-phosphate <=> D-Glucose. ATP + D-Glucose <=> ADP + D-Glucose 6-phosphate (R00299, EC 2.7.1.2). Catalysed by glucokinase: glk (H650_07690).
  D-Glucono-1,5-lactone <=> D-Gluconic acid. D-Glucono-1,5-lactone + H2O <=> D-Gluconic acid (R01519, EC 3.1.1.17). Catalysed by gluconolactonase: H650_14545.
  D-Gluconic acid <=> 6-Phospho-D-gluconate. ATP + D-Gluconic acid <=> ADP + 6-Phospho-D-gluconate (R01737, EC 2.7.1.12). Catalysed by gluconokinase: gntK (H650_13550).
  D-Glucose <=> D-Glucono-1,5-lactone. D-Glucose + Ubiquinone <=> D-Glucono-1,5-lactone + Ubiquinol (R06620, EC 1.1.5.2). Catalysed by quinoprotein glucose dehydrogenase: H650_19460.
  D-Glucose 6-phosphate <=> D-Fructose 6-phosphate (R00771, EC 5.3.1.9). Catalysed by glucose-6-phosphate isomerase: pgi.
  1D-myo-Inositol 3-phosphate <=> myo-Inositol. 1D-myo-Inositol 3-phosphate + H2O <=> myo-Inositol + Orthophosphate (R01187, EC 3.1.3.25). Catalysed by myo-inositol-1(or 4)-monophosphatase: H650_08490, H650_17020.
  Starch <=> D-Glucose 1-phosphate. Starch + Orthophosphate <=> Amylose + D-Glucose 1-phosphate (R02111, EC 2.4.1.1). Catalysed by glycogen phosphorylase: H650_13475, H650_13510; 4-alpha-glucanotransferase: malQ (H650_13470).
  Starch <=> Maltose + Dextrin. Starch <=> Dextrin + Maltose (R02112, EC 3.2.1.1). Catalysed by alpha-amylase: H650_05430, malS (H650_14315).
  Maltodextrin <=> Maltose. Maltodextrin + H2O <=> Maltose (R11262, EC 3.2.1.1). Catalysed by alpha-amylase: H650_05430, malS.
  alpha,alpha-Trehalose <=> D-Glucose. alpha,alpha-Trehalose + H2O <=> 2 D-Glucose (R00010, EC 3.2.1.28). Catalysed by alpha,alpha-trehalase: treA (H650_00745), treF (H650_13965).
  L-Homoserine <=> O-Succinyl-L-homoserine. Succinyl-CoA + L-Homoserine <=> CoA + O-Succinyl-L-homoserine (R01777, EC 2.3.1.46). Catalysed by homoserine O-succinyltransferase/O-acetyltransferase: H650_16645.
  O-Succinyl-L-homoserine <=> Succinate + L-Cystathionine. O-Succinyl-L-homoserine + L-Cysteine <=> L-Cystathionine + Succinate (R03260, EC 2.5.1.48). Catalysed by cystathionine gamma-synthase: H650_15815.
  Succinate <=> Fumarate. Succinate + NAD+ <=> Fumarate + NADH + H+ (R00402, EC 1.3.1.6). Catalysed by fumarate reductase (NADH): H650_01005.
  Succinate <=> Succinyl-CoA. ATP + Succinate + CoA <=> ADP + Orthophosphate + Succinyl-CoA (R00405, EC 6.2.1.5). Catalysed by succinyl-CoA synthetase alpha subunit: H650_22350; succinyl-CoA synthetase beta subunit: sucC (H650_22345).
  Succinate <=> Fumarate. Quinone + Succinate <=> Hydroquinone + Fumarate (R02164, EC 1.3.5.1). Catalysed by succinate dehydrogenase flavoprotein subunit: sdhA (H650_22325); succinate dehydrogenase iron-sulfur subunit: sdhB (H650_22330); succinate dehydrogenase cytochrome b subunit: sdhC (H650_22315); succinate dehydrogenase membrane anchor subunit: sdhD (H650_22320); succinate dehydrogenase flavoprotein subunit: H650_17450; succinate dehydrogenase iron-sulfur subunit: H650_17445; succinate dehydrogenase subunit C: H650_17440; succinate dehydrogenase subunit D: H650_17435.
  L-Threonine <=> Glycine. L-Threonine <=> Glycine + Acetaldehyde (R00751, EC 4.1.2.48). Catalysed by threonine aldolase: H650_23195.
  L-Threonine <=> 2-Oxobutanoate. L-Threonine <=> 2-Oxobutanoate + Ammonia (R00996, EC 4.3.1.19). Catalysed by threonine dehydratase: H650_16020.
  Penicillin <=> Penicilloic acid. Penicillin + H2O <=> Penicilloic acid (R06363, EC 3.5.2.6). Catalysed by beta-lactamase class A: H650_03175.
  Fe-coproporphyrin III <=> Coproporphyrin III. Fe-coproporphyrin III + 2 H+ <=> Coproporphyrin III + Fe2+ (R11329, EC 4.99.1.9). Catalysed by protoporphyrin/coproporphyrin ferrochelatase: H650_20975.
  Aminofructose 6-phosphate <=> Iminoerythrose 4-phosphate. Aminofructose 6-phosphate + D-Ribose 5-phosphate <=> Iminoerythrose 4-phosphate + Sedoheptulose 7-phosphate (R06590, EC 2.2.1.1). Catalysed by transketolase: H650_07365, H650_07370, H650_08085, H650_10935.
  AMP <=> ADP. ATP + AMP <=> 2 ADP (R00127, EC 2.7.4.3). Catalysed by adenylate kinase: adk (H650_20970).
  IMP <=> 1-(5'-Phosphoribosyl)-5-formamido-4-imidazolecarboxamide. IMP + H2O <=> 1-(5'-Phosphoribosyl)-5-formamido-4-imidazolecarboxamide (R01127, EC 3.5.4.10). Catalysed by phosphoribosylaminoimidazolecarboxamide formyltransferase / IMP cyclohydrolase: H650_16600.
  IMP <=> Xanthosine 5'-phosphate. IMP + NAD+ + H2O <=> Xanthosine 5'-phosphate + NADH + H+ (R01130, EC 1.1.1.205). Catalysed by IMP dehydrogenase: H650_08330.
  Xanthosine 5'-phosphate <=> Xanthine. Xanthosine 5'-phosphate + Diphosphate <=> Xanthine + 5-Phospho-alpha-D-ribose 1-diphosphate (R02142, EC 2.4.2.22, 2.4.2.8). Catalysed by hypoxanthine phosphoribosyltransferase: H650_19465; xanthine phosphoribosyltransferase: H650_20160.
  Xanthosine 5'-phosphate <=> Xanthosine. Xanthosine 5'-phosphate + H2O <=> Xanthosine + Orthophosphate (R02719, EC 3.1.3.5). Catalysed by 5'-nucleotidase: H650_22160; 5'/3'-nucleotidase: surE (H650_10185); 5'-nucleotidase / UDP-sugar diphosphatase: ushA (H650_20995).
  Xanthosine <=> Xanthine. Xanthosine + Orthophosphate <=> Xanthine + alpha-D-Ribose 1-phosphate (R02297, EC 2.4.2.1). Catalysed by purine-nucleoside phosphorylase: deoD (H650_18845); purine/pyrimidine-nucleoside phosphorylase: H650_20395.
  L-Asparagine <=> L-Aspartate. ATP + L-Aspartate + Ammonia <=> AMP + Diphosphate + L-Asparagine (R00483, EC 6.3.1.1). Catalysed by aspartate--ammonia ligase: H650_15205.
  L-Asparagine <=> L-Aspartate. L-Asparagine + H2O <=> L-Aspartate + Ammonia (R00485, EC 3.5.1.1). Catalysed by L-asparaginase: ansA (H650_04485); L-asparaginase / beta-aspartyl-peptidase: H650_22905.
  Sulfate <=> Adenylyl sulfate. ATP + Sulfate <=> Diphosphate + Adenylyl sulfate (R00529, EC 2.7.7.4). Catalysed by sulfate adenylyltransferase subunit 1: cysN (H650_10220); sulfate adenylyltransferase subunit 2: H650_10225.
  L-Asparagine <=> L-Aspartate. ATP + L-Aspartate + L-Glutamine + H2O <=> AMP + Diphosphate + L-Asparagine + L-Glutamate (R00578, EC 6.3.5.4). Catalysed by asparagine synthase (glutamine-hydrolysing): asnB (H650_22155).
  N-Acetylornithine <=> L-Ornithine. N-Acetylornithine + H2O <=> Acetate + L-Ornithine (R00669, EC 3.5.1.16). Catalysed by acetylornithine deacetylase: H650_15850.
  (S)-Lactate <=> Pyruvate. (S)-Lactate + NAD+ <=> Pyruvate + NADH + H+ (R00703, EC 1.1.1.27). Catalysed by L-lactate dehydrogenase: H650_03395.
  Ethanol <=> Acetaldehyde. Ethanol + NADP+ <=> Acetaldehyde + NADPH + H+ (R00746, EC 1.1.1.2). Catalysed by alcohol/geraniol dehydrogenase (NADP+): H650_18060.
  Ethanol <=> Acetaldehyde. Ethanol + NAD+ <=> Acetaldehyde + NADH + H+ (R00754, EC 1.1.1.1). Catalysed by alcohol dehydrogenase: H650_15510; S-(hydroxymethyl)glutathione dehydrogenase / alcohol dehydrogenase: H650_02290; acetaldehyde dehydrogenase / alcohol dehydrogenase: H650_01735; alcohol dehydrogenase, propanol-preferring: H650_01045, adhP (H650_02830).
  5-Phosphoribosylamine <=> 5-Phospho-alpha-D-ribose 1-diphosphate. 5-Phosphoribosylamine + Diphosphate + L-Glutamate <=> L-Glutamine + 5-Phospho-alpha-D-ribose 1-diphosphate + H2O (R01072, EC 2.4.2.14). Catalysed by amidophosphoribosyltransferase: H650_07460.
  L-Leucine <=> 4-Methyl-2-oxopentanoate. L-Leucine + 2-Oxoglutarate <=> 4-Methyl-2-oxopentanoate + L-Glutamate (R01090, EC 2.6.1.42). Catalysed by branched-chain amino acid aminotransferase: H650_16010.
  Butanoyl-CoA <=> Crotonoyl-CoA. Butanoyl-CoA + NAD+ <=> Crotonoyl-CoA + NADH + H+ (R01171, EC 1.3.1.44). Catalysed by enoyl-[acyl-carrier protein] reductase / trans-2-enoyl-CoA reductase (NAD+): H650_03745.
  alpha-D-Glucose <=> beta-D-Glucose (R01602, EC 5.1.3.3). Catalysed by aldose 1-epimerase: galM (H650_22475).
  beta-D-Glucose <=> beta-D-Glucose 6-phosphate. ATP + beta-D-Glucose <=> ADP + beta-D-Glucose 6-phosphate (R01600, EC 2.7.1.2). Catalysed by glucokinase: glk.
  Apo-[acyl-carrier protein] <=> Acyl-carrier protein. CoA + Apo-[acyl-carrier protein] <=> Adenosine 3',5'-bisphosphate + Acyl-carrier protein (R01625, EC 2.7.8.7). Catalysed by holo-[acyl-carrier protein] synthase: acpS (H650_08595), H650_23665; enterobactin synthetase component D / holo-[acyl-carrier protein] synthase: H650_11275.
  alpha-D-Glucose <=> alpha-D-Glucose 6-phosphate. ATP + alpha-D-Glucose <=> ADP + alpha-D-Glucose 6-phosphate (R01786, EC 2.7.1.2). Catalysed by glucokinase: glk.
  (S)-3-Hydroxybutanoyl-CoA <=> Acetoacetyl-CoA. (S)-3-Hydroxybutanoyl-CoA + NAD+ <=> Acetoacetyl-CoA + NADH + H+ (R01975, EC 1.1.1.35). Catalysed by 3-hydroxyacyl-CoA dehydrogenase / enoyl-CoA hydratase / 3-hydroxybutyryl-CoA epimerase: fadJ (H650_07570); 3-hydroxyacyl-CoA dehydrogenase / enoyl-CoA hydratase / 3-hydroxybutyryl-CoA epimerase / enoyl-CoA isomerase: fadB (H650_16365).
  N-Acetylornithine <=> N-Acetyl-L-glutamate 5-semialdehyde. N-Acetylornithine + 2-Oxoglutarate <=> N-Acetyl-L-glutamate 5-semialdehyde + L-Glutamate (R02283, EC 2.6.1.11). Catalysed by acetylornithine/N-succinyldiaminopimelate aminotransferase: argD (H650_13265).
  Prunasin <=> Mandelonitrile. Prunasin + H2O <=> Mandelonitrile + D-Glucose (R02558, EC 3.2.1.21). Catalysed by beta-glucosidase: H650_06425.
  (R,R)-Butane-2,3-diol <=> (R)-Acetoin. (R,R)-Butane-2,3-diol + NAD+ <=> (R)-Acetoin + NADH + H+ (R02946, EC 1.1.1.4). Catalysed by meso-butanediol dehydrogenase / (S,S)-butanediol dehydrogenase / diacetyl reductase: H650_11315.
  Prunasin <=> Amygdalin. Prunasin + D-Glucose <=> Amygdalin + H2O (R02985, EC 3.2.1.21). Catalysed by beta-glucosidase: H650_06425.
  (S)-3-Hydroxybutanoyl-CoA <=> Crotonoyl-CoA. (S)-3-Hydroxybutanoyl-CoA <=> Crotonoyl-CoA + H2O (R03026, EC 4.2.1.17). Catalysed by 3-hydroxyacyl-CoA dehydrogenase / enoyl-CoA hydratase / 3-hydroxybutyryl-CoA epimerase: fadJ; 3-hydroxyacyl-CoA dehydrogenase / enoyl-CoA hydratase / 3-hydroxybutyryl-CoA epimerase / enoyl-CoA isomerase: fadB.
  (S,S)-Butane-2,3-diol <=> (S)-Acetoin. (S,S)-Butane-2,3-diol + NAD+ <=> (S)-Acetoin + NADH + H+ (R03707, EC 1.1.1.76). Catalysed by meso-butanediol dehydrogenase / (S,S)-butanediol dehydrogenase / diacetyl reductase: H650_11315.
  5-Phosphoribosylamine <=> 5'-Phosphoribosylglycinamide. ATP + 5-Phosphoribosylamine + Glycine <=> ADP + Orthophosphate + 5'-Phosphoribosylglycinamide (R04144, EC 6.3.4.13). Catalysed by phosphoribosylamine---glycine ligase: H650_16595.
  5'-Phosphoribosylglycinamide <=> 5'-Phosphoribosyl-N-formylglycinamide. 10-Formyltetrahydrofolate + 5'-Phosphoribosylglycinamide <=> Tetrahydrofolate + 5'-Phosphoribosyl-N-formylglycinamide (R04325, EC 2.1.2.2). Catalysed by phosphoribosylglycinamide formyltransferase 1: H650_08275.
  5'-Phosphoribosyl-N-formylglycinamide <=> 2-(Formamido)-N1-(5'-phosphoribosyl)acetamidine. ATP + 5'-Phosphoribosyl-N-formylglycinamide + L-Glutamine + H2O <=> ADP + Orthophosphate + 2-(Formamido)-N1-(5'-phosphoribosyl)acetamidine + L-Glutamate (R04463, EC 6.3.5.3). Catalysed by phosphoribosylformylglycinamidine synthase: H650_08555.
  2-(Formamido)-N1-(5'-phosphoribosyl)acetamidine <=> Aminoimidazole ribotide. ATP + 2-(Formamido)-N1-(5'-phosphoribosyl)acetamidine <=> ADP + Orthophosphate + Aminoimidazole ribotide (R04208, EC 6.3.3.1). Catalysed by phosphoribosylformylglycinamidine cyclo-ligase: H650_08270.
  Aminoimidazole ribotide <=> 5-Carboxyamino-1-(5-phospho-D-ribosyl)imidazole. ATP + Aminoimidazole ribotide + HCO3- <=> ADP + Orthophosphate + 5-Carboxyamino-1-(5-phospho-D-ribosyl)imidazole (R07404, EC 6.3.4.18). Catalysed by 5-(carboxyamino)imidazole ribonucleotide synthase: H650_21100.
  5-Carboxyamino-1-(5-phospho-D-ribosyl)imidazole <=> 1-(5-Phospho-D-ribosyl)-5-amino-4-imidazolecarboxylate (R07405, EC 5.4.99.18). Catalysed by 5-(carboxyamino)imidazole ribonucleotide mutase: purE (H650_21105).
  1-(5-Phospho-D-ribosyl)-5-amino-4-imidazolecarboxylate <=> 1-(5'-Phosphoribosyl)-5-amino-4-(N-succinocarboxamide)-imidazole. ATP + 1-(5-Phospho-D-ribosyl)-5-amino-4-imidazolecarboxylate + L-Aspartate <=> ADP + Orthophosphate + 1-(5'-Phosphoribosyl)-5-amino-4-(N-succinocarboxamide)-imidazole (R04591, EC 6.3.2.6). Catalysed by phosphoribosylaminoimidazole-succinocarboxamide synthase: H650_08155.
  1-(5'-Phosphoribosyl)-5-amino-4-(N-succinocarboxamide)-imidazole <=> 1-(5'-Phosphoribosyl)-5-amino-4-imidazolecarboxamide. 1-(5'-Phosphoribosyl)-5-amino-4-(N-succinocarboxamide)-imidazole <=> Fumarate + 1-(5'-Phosphoribosyl)-5-amino-4-imidazolecarboxamide (R04559, EC 4.3.2.2). Catalysed by adenylosuccinate lyase: H650_24765.
  1-(5'-Phosphoribosyl)-5-amino-4-imidazolecarboxamide <=> 1-(5'-Phosphoribosyl)-5-formamido-4-imidazolecarboxamide. 10-Formyltetrahydrofolate + 1-(5'-Phosphoribosyl)-5-amino-4-imidazolecarboxamide <=> Tetrahydrofolate + 1-(5'-Phosphoribosyl)-5-formamido-4-imidazolecarboxamide (R04560, EC 2.1.2.3). Catalysed by phosphoribosylaminoimidazolecarboxamide formyltransferase / IMP cyclohydrolase: H650_16600.
  5'-Phosphoribosylglycinamide <=> 5'-Phosphoribosyl-N-formylglycinamide. Formate + ATP + 5'-Phosphoribosylglycinamide <=> ADP + Orthophosphate + 5'-Phosphoribosyl-N-formylglycinamide (R06974, EC 6.3.1.21). Catalysed by phosphoribosylglycinamide formyltransferase 2: H650_04975.
  (2S,3S)-3-Hydroxy-2-methylbutanoyl-CoA <=> 2-Methylacetoacetyl-CoA. (2S,3S)-3-Hydroxy-2-methylbutanoyl-CoA + NAD+ <=> 2-Methylacetoacetyl-CoA + NADH + H+ (R04203, EC 1.1.1.35). Catalysed by 3-hydroxyacyl-CoA dehydrogenase / enoyl-CoA hydratase / 3-hydroxybutyryl-CoA epimerase: fadJ; 3-hydroxyacyl-CoA dehydrogenase / enoyl-CoA hydratase / 3-hydroxybutyryl-CoA epimerase / enoyl-CoA isomerase: fadB.
  (2S,3S)-3-Hydroxy-2-methylbutanoyl-CoA <=> 2-Methylbut-2-enoyl-CoA. (2S,3S)-3-Hydroxy-2-methylbutanoyl-CoA <=> 2-Methylbut-2-enoyl-CoA + H2O (R04204, EC 4.2.1.17). Catalysed by 3-hydroxyacyl-CoA dehydrogenase / enoyl-CoA hydratase / 3-hydroxybutyryl-CoA epimerase: fadJ; 3-hydroxyacyl-CoA dehydrogenase / enoyl-CoA hydratase / 3-hydroxybutyryl-CoA epimerase / enoyl-CoA isomerase: fadB.
  2-Octaprenyl-6-methoxy-1,4-benzoquinone <=> 2-Octaprenyl-3-methyl-6-methoxy-1,4-benzoquinone. 2-Octaprenyl-6-methoxy-1,4-benzoquinone + S-Adenosyl-L-methionine <=> 2-Octaprenyl-3-methyl-6-methoxy-1,4-benzoquinone + S-Adenosyl-L-homocysteine (R04990). Catalysed by demethylmenaquinone methyltransferase / 2-methoxy-6-polyprenyl-1,4-benzoquinol methylase: ubiE.
  2-Octaprenyl-3-methyl-5-hydroxy-6-methoxy-1,4-benzoquinone <=> Ubiquinone-8. 2-Octaprenyl-3-methyl-5-hydroxy-6-methoxy-1,4-benzoquinone + S-Adenosyl-L-methionine <=> Ubiquinone-8 + S-Adenosyl-L-homocysteine (R05614, EC 2.1.1.64). Catalysed by 2-polyprenyl-6-hydroxyphenyl methylase / 3-demethylubiquinone-9 3-methyltransferase: H650_07140.
  meso-2,3-Butanediol <=> (R)-Acetoin. meso-2,3-Butanediol + NAD+ <=> (R)-Acetoin + NADH + H+ (R10505, EC 1.1.1.-). Catalysed by meso-butanediol dehydrogenase / (S,S)-butanediol dehydrogenase / diacetyl reductase: H650_11315.
  Tabtoxinine-beta-lactam <=> N1-Acetyl-tabtoxinine-beta-lactam. Acetyl-CoA + Tabtoxinine-beta-lactam <=> CoA + N1-Acetyl-tabtoxinine-beta-lactam (R10893, EC 2.3.1.-). Catalysed by acetyltransferase: H650_16445.
  Links Sinigrin and Sinigrin-6-phosphate. Sinigrin + Protein N(pi)-phospho-L-histidine <=> Sinigrin-6-phosphate + Protein histidine (R13791, EC 2.7.1.-). Catalysed by beta-glucoside PTS system EIICBA component: H650_09805, H650_20845, H650_21285, H650_22715.
  UDP-glucose <=> D-Glucose 1-phosphate. UTP + D-Glucose 1-phosphate <=> Diphosphate + UDP-glucose (R00289, EC 2.7.7.9). Catalysed by UTP--glucose-1-phosphate uridylyltransferase: H650_01720, H650_06045, H650_10575.
  D-Fructose <=> D-Fructose 6-phosphate. ATP + D-Fructose <=> ADP + D-Fructose 6-phosphate (R00760, EC 2.7.1.4). Catalysed by fructokinase: H650_09410, H650_20405.
  Sucrose <=> D-Fructose. Sucrose + H2O <=> D-Fructose + D-Glucose (R00801, EC 3.2.1.20, 3.2.1.26). Catalysed by alpha-glucosidase: H650_20445, H650_22860; beta-fructofuranosidase: H650_09425.
  UDP-glucose <=> alpha,alpha'-Trehalose 6-phosphate. UDP-glucose + alpha-D-Glucose 6-phosphate <=> UDP + alpha,alpha'-Trehalose 6-phosphate (R02737, EC 2.4.1.15). Catalysed by trehalose 6-phosphate synthase: H650_05230.
  alpha,alpha'-Trehalose 6-phosphate <=> alpha,alpha-Trehalose. alpha,alpha'-Trehalose 6-phosphate + H2O <=> alpha,alpha-Trehalose + Orthophosphate (R02778, EC 3.1.3.12). Catalysed by trehalose 6-phosphate phosphatase: H650_05235.
  Enzyme N6-(dihydrolipoyl)lysine + NAD+ <=> Enzyme N6-(lipoyl)lysine + NADH + H+ (R07618, EC 1.8.1.4). Catalysed by dihydrolipoyl dehydrogenase: H650_19415.
  Sinigrin-6-phosphate + H2O <=> Allyl isothiocyanate + Sulfate + D-Glucose 6-phosphate (R13792, EC 3.2.1.86). Catalysed by 6-phospho-beta-glucosidase: H650_07510, H650_09750, H650_10415, H650_10825, H650_14770, H650_21280, H650_22705, H650_22710, H650_22835.

## Other genes on the map
  H650_13500: thiosulfate sulfurtransferase [K02439; EC 2.8.1.1]
  H650_24545: phosphate acyltransferase [K03621; EC 2.3.1.274]
  H650_13950: N-carbamoylputrescine amidase [K12251; EC 3.5.1.53]
  H650_12270: hypothetical protein [K24843]

## Modules complete in this genome
  Valine/isoleucine biosynthesis, pyruvate => valine / 2-oxobutanoate => isoleucine (M00019)
  Cysteine biosynthesis, serine => cysteine (M00021)
  Shikimate pathway, phosphoenolpyruvate + erythrose-4P => chorismate (M00022)
  Tryptophan biosynthesis, chorismate => tryptophan (M00023)
  Phenylalanine biosynthesis, chorismate => phenylpyruvate => phenylalanine (M00024)
  Riboflavin biosynthesis, plants and bacteria, GTP => riboflavin/FMN/FAD (M00125)
  C10-C20 isoprenoid biosynthesis, bacteria (M00364)
  Histidine biosynthesis, PRPP => histidine (M00026)
  Glyoxylate cycle (M00012)
  Menaquinone biosynthesis, chorismate (+ polyprenyl-PP) => menaquinol (M00116)
  Ubiquinone biosynthesis, prokaryotes, chorismate (+ polyprenyl-PP) => ubiquinol (M00117)
  Pantothenate biosynthesis, valine/L-aspartate => pantothenate (M00119)
  Threonine biosynthesis, aspartate => homoserine => threonine (M00018)
  Heme biosynthesis, plants and bacteria, glutamate => heme (M00121)
  C5 isoprenoid biosynthesis, non-mevalonate pathway (M00096)
  Trehalose biosynthesis, D-glucose-1P => trehalose (M00565)
  Leucine biosynthesis, 2-oxoisovalerate => 2-oxoisocaproate (M00432)
  Siroheme biosynthesis, glutamyl-tRNA => siroheme (M00846)
  dTDP-L-Rha biosynthesis, Glc-1P => dTDP-L-Rha (M00793)
  Ubiquinone biosynthesis, O2-independent, prokaryotes, chorismate (+ polyprenyl-PP) => ubiquinol (M00989)
